A KEGG organism pathway
Organism: Bacillus velezensis CAU B946 (Prokaryotes > Bacteria > Bacilli > Bacillus) (part 2 of 2)
The steps and any description are KEGG's general ones. This genome's genes are matched to them by orthology.

Further reactions:
* Succinate semialdehyde <=> Succinate. Succinate semialdehyde + NADP+ + H2O <=> Succinate + NADPH + H+ (R00714, EC 1.2.1.16, 1.2.1.79). Catalysed by succinate-semialdehyde dehydrogenase / glutarate-semialdehyde dehydrogenase: gabD.
* (S)-3-Hydroxybutanoyl-CoA <=> Acetoacetyl-CoA. (S)-3-Hydroxybutanoyl-CoA + NADP+ <=> Acetoacetyl-CoA + NADPH + H+ (R01976, EC 1.1.1.157). Catalysed by 3-hydroxybutyryl-CoA dehydrogenase: mmgB.
* L-Glutamate <=> L-Glutamine. 2 L-Glutamate + NADP+ <=> L-Glutamine + 2-Oxoglutarate + NADPH + H+ (R00114, EC 1.4.1.13). Catalysed by glutamate synthase (NADPH) large chain: gltB; glutamate synthase (NADPH) small chain: gltD.
* L-Glutamate <=> 2-Oxoglutarate. L-Glutamate + NAD+ + H2O <=> 2-Oxoglutarate + Ammonia + NADH + H+ (R00243, EC 1.4.1.2). Catalysed by glutamate dehydrogenase: gluD (BACAU_2120), gudB (BACAU_3528).
* 2-Oxoglutarate <=> Succinyl-CoA. 2-Oxoglutarate + CoA + NAD+ <=> Succinyl-CoA + CO2 + NADH + H+ (R08549, EC 1.2.1.105). Catalysed by 2-oxoglutarate dehydrogenase E1 component: sucA (BACAU_1913); dihydrolipoyl dehydrogenase: acoL, pdhD, dld; 2-oxoglutarate dehydrogenase E2 component (dihydrolipoamide succinyltransferase): odhB (BACAU_1912).
* 4-Aminobutanoate <=> Succinate semialdehyde. 4-Aminobutanoate + 2-Oxoglutarate <=> Succinate semialdehyde + L-Glutamate (R01648, EC 2.6.1.19). Catalysed by 4-aminobutyrate aminotransferase / (S)-3-amino-2-methylpropionate transaminase / 5-aminovalerate transaminase: gabT.
* L-Glutamyl-tRNA(Glu) <=> (S)-4-Amino-5-oxopentanoate. L-Glutamyl-tRNA(Glu) + NADPH + H+ <=> (S)-4-Amino-5-oxopentanoate + tRNA(Glu) + NADP+ (R04109, EC 1.2.1.70). Catalysed by glutamyl-tRNA reductase: hemA (BACAU_2540).
* (S)-4-Amino-5-oxopentanoate <=> 5-Aminolevulinate. 5-Aminolevulinate <=> (S)-4-Amino-5-oxopentanoate (R02272, EC 5.4.3.8). Catalysed by glutamate-1-semialdehyde 2,1-aminomutase: hemL1 (BACAU_0855), hemL3 (BACAU_2535).
* 5-Aminolevulinate <=> Porphobilinogen. 2 5-Aminolevulinate <=> Porphobilinogen + 2 H2O (R00036, EC 4.2.1.24). Catalysed by porphobilinogen synthase: hemB (BACAU_2536).
* Porphobilinogen <=> Hydroxymethylbilane. 4 Porphobilinogen + H2O <=> Hydroxymethylbilane + 4 Ammonia (R00084, EC 2.5.1.61). Catalysed by hydroxymethylbilane synthase: hemC (BACAU_2538).
* Hydroxymethylbilane <=> Uroporphyrinogen III. Hydroxymethylbilane <=> Uroporphyrinogen III + H2O (R03165, EC 4.2.1.75). Catalysed by uroporphyrinogen-III synthase: hemD1 (BACAU_1183), hemD3 (BACAU_2537); uroporphyrinogen III methyltransferase / synthase: nasF (BACAU_0292).
* Uroporphyrinogen III <=> Precorrin 2. 2 S-Adenosyl-L-methionine + Uroporphyrinogen III <=> 2 S-Adenosyl-L-homocysteine + Precorrin 2 (R03194, EC 2.1.1.107). Catalysed by uroporphyrin-III C-methyltransferase: cysG (BACAU_1515); uroporphyrinogen III methyltransferase / synthase: nasF.
* 3-Phospho-D-glycerate <=> 3-Phosphonooxypyruvate. 3-Phospho-D-glycerate + NAD+ <=> 3-Phosphonooxypyruvate + NADH + H+ (R01513, EC 1.1.1.95). Catalysed by D-3-phosphoglycerate dehydrogenase / 2-oxoglutarate reductase: yoaD (BACAU_1876), serA (BACAU_2131).
* Glycerone phosphate <=> Methylglyoxal. Glycerone phosphate <=> Methylglyoxal + Orthophosphate (R01016, EC 4.2.3.3). Catalysed by methylglyoxal synthase: mgsA (BACAU_2071).
* D-Ribose 5-phosphate <=> 5-Phospho-alpha-D-ribose 1-diphosphate. ATP + D-Ribose 5-phosphate <=> AMP + 5-Phospho-alpha-D-ribose 1-diphosphate (R01049, EC 2.7.6.1). Catalysed by ribose-phosphate pyrophosphokinase: prs (BACAU_0052).
* D-Lysine <=> 6-Amino-2-oxohexanoate. D-Lysine + 2-Oxo acid <=> 6-Amino-2-oxohexanoate + D-Amino acid (R02851, EC 2.6.1.21). Catalysed by D-alanine transaminase: dat (BACAU_0949).
* L-Serine <=> O-Acetyl-L-serine. L-Serine + Acetyl-CoA <=> O-Acetyl-L-serine + CoA (R00586, EC 2.3.1.30). Catalysed by serine O-acetyltransferase: cysE (BACAU_0093).
* Hydrogen sulfide + O-Acetyl-L-serine <=> Acetate + L-Cysteine. O-Acetyl-L-serine + Hydrogen sulfide <=> L-Cysteine + Acetate (R00897, EC 2.5.1.47). Catalysed by cysteine synthase: cysK (BACAU_0074), ytkP (BACAU_2723).
* L-Serine <=> 5,10-Methylenetetrahydromethanopterin. L-Serine + 5,6,7,8-Tetrahydromethanopterin <=> 5,10-Methylenetetrahydromethanopterin + Glycine + H2O (R09099, EC 2.1.2.1). Catalysed by glycine hydroxymethyltransferase: glyA.
* 2-Phospho-D-glycerate <=> 3-Phospho-D-glycerate (R01518, EC 5.4.2.12). Catalysed by 2,3-bisphosphoglycerate-independent phosphoglycerate mutase: pgm2 (BACAU_3153).
* alpha-D-Glucose 6-phosphate <=> beta-D-Fructose 6-phosphate (R02740, EC 5.3.1.9). Catalysed by glucose-6-phosphate isomerase: pgi.
* 4-Hydroxybenzoate <=> Phenol. 4-Hydroxybenzoate <=> Phenol + CO2 (R01238, EC 4.1.1.61). Catalysed by vanillate/4-hydroxybenzoate decarboxylase subunit C: kpdC (BACAU_0317); flavin prenyltransferase: yclB (BACAU_0316); vanillate/4-hydroxybenzoate decarboxylase subunit D: bsdD (BACAU_0318).
* Formate <=> CO2. Formate + NAD+ <=> H+ + CO2 + NADH (R00519, EC 1.17.1.9). Catalysed by formate dehydrogenase major subunit: yjgC (BACAU_1178), yrhE (BACAU_2446).
* 2,3-Dihydroxytoluene <=> 2-Hydroxy-6-keto-2,4-heptadienoate. 2,3-Dihydroxytoluene + Oxygen <=> 2-Hydroxy-6-keto-2,4-heptadienoate (R04089, EC 1.13.11.2). Catalysed by catechol 2,3-dioxygenase: yfiE.
* S-(Hydroxymethyl)glutathione <=> S-Formylglutathione. S-(Hydroxymethyl)glutathione + NAD+ <=> S-Formylglutathione + NADH + H+ (R06983, EC 1.1.1.284). Catalysed by S-(hydroxymethyl)glutathione dehydrogenase / alcohol dehydrogenase: adhB1 (BACAU_0296), adhB3 (BACAU_0505).
* D-Gluconic acid <=> 6-Phospho-D-gluconate. ATP + D-Gluconic acid <=> ADP + 6-Phospho-D-gluconate (R01737, EC 2.7.1.12). Catalysed by gluconokinase: gntK (BACAU_3170).
* D-Gluconic acid <=> 2-Keto-D-gluconic acid. D-Gluconic acid + NADP+ <=> 2-Keto-D-gluconic acid + NADPH + H+ (R01739, EC 1.1.1.215). Catalysed by glyoxylate/hydroxypyruvate/2-ketogluconate reductase: yvcT.
* L-Aspartate 4-semialdehyde <=> (2S,4S)-4-Hydroxy-2,3,4,5-tetrahydrodipicolinate. L-Aspartate 4-semialdehyde + Pyruvate <=> (2S,4S)-4-Hydroxy-2,3,4,5-tetrahydrodipicolinate + H2O (R10147, EC 4.3.3.7). Catalysed by 4-hydroxy-tetrahydrodipicolinate synthase: dapA1 (BACAU_0491), dapA3 (BACAU_1632).
* 3-Hydroxypimeloyl-CoA <=> 3-Oxopimeloyl-CoA. 3-Hydroxypimeloyl-CoA + NAD+ <=> 3-Oxopimeloyl-CoA + NADH + H+ (R05305, EC 1.1.1.35). Catalysed by 3-hydroxyacyl-CoA dehydrogenase: fadN.
* 3-Oxopimeloyl-CoA <=> Glutaryl-CoA. 3-Oxopimeloyl-CoA + CoA <=> Glutaryl-CoA + Acetyl-CoA (R05586, EC 2.3.1.16). Catalysed by acetyl-CoA acyltransferase: yusK.
* (S)-Allantoin <=> Allantoate. (S)-Allantoin + H2O <=> Allantoate (R02425, EC 3.5.2.5). Catalysed by allantoinase: pucH (BACAU_2979).
* Urea <=> HCO3- + Ammonia. Urea + 2 H2O <=> HCO3- + 2 Ammonia (R13420, EC 3.5.1.5). Catalysed by urease subunit alpha: ureC (BACAU_3414); urease subunit beta: ureB (BACAU_3415); urease subunit gamma: ureA (BACAU_3416).
* Ammonia <=> L-Glutamine. ATP + L-Glutamate + Ammonia <=> ADP + Orthophosphate + L-Glutamine (R00253, EC 6.3.1.2). Catalysed by glutamine synthetase: glnA (BACAU_1700).
* Allantoate <=> (S)-Ureidoglycine. Allantoate + H2O <=> (S)-Ureidoglycine + Ammonia + CO2 (R02423, EC 3.5.3.9). Catalysed by allantoate deiminase: allC (BACAU_2986).
* 3'-Phosphoadenylyl sulfate <=> Adenylyl sulfate. 3'-Phosphoadenylyl sulfate + H2O <=> Adenylyl sulfate + Orthophosphate (R00508, EC 3.1.3.7). Catalysed by bifunctional oligoribonuclease and PAP phosphatase NrnA: ytqI (BACAU_2649).
* O-Succinyl-L-homoserine + Hydrogen sulfide <=> L-Homocysteine + Succinate (R01288, EC 2.5.1.48). Catalysed by cystathionine gamma-synthase: yjcI (BACAU_1154).
* D-Glucose 1-phosphate <=> UDP-glucose. UTP + D-Glucose 1-phosphate <=> Diphosphate + UDP-glucose (R00289, EC 2.7.7.9). Catalysed by UTP--glucose-1-phosphate uridylyltransferase: gtaB1 (BACAU_1788), gtaB3 (BACAU_3312).
* UDP-glucose <=> UDP-glucuronate. UDP-glucose + H2O + 2 NAD+ <=> UDP-glucuronate + 2 NADH + 2 H+ (R00286, EC 1.1.1.22). Catalysed by UDPglucose 6-dehydrogenase: tuaD (BACAU_3303), ywqF (BACAU_3376).
* Ethanol <=> Acetaldehyde. Ethanol + NADP+ <=> Acetaldehyde + NADPH + H+ (R00746, EC 1.1.1.2). Catalysed by alcohol dehydrogenase (NADP+): adhA (BACAU_0495).
* Ethanol <=> Acetaldehyde. Ethanol + NAD+ <=> Acetaldehyde + NADH + H+ (R00754, EC 1.1.1.1). Catalysed by S-(hydroxymethyl)glutathione dehydrogenase / alcohol dehydrogenase: adhB1, adhB3; alcohol dehydrogenase, propanol-preferring: adh1 (BACAU_1710).
* D-Fructose 1-phosphate <=> Glycerone phosphate. D-Fructose 1-phosphate <=> Glycerone phosphate + D-Glyceraldehyde (R02568, EC 4.1.2.13). Catalysed by fructose-bisphosphate aldolase, class II: fbaA.
* alpha-D-Glucose <=> beta-D-Glucose (R01602, EC 5.1.3.3). Catalysed by aldose 1-epimerase: yoxA (BACAU_1806).
* beta-D-Glucose <=> D-Glucono-1,5-lactone. beta-D-Glucose + NAD+ <=> D-Glucono-1,5-lactone + NADH + H+ (R01520, EC 1.1.1.47). Catalysed by glucose 1-dehydrogenase: ycdF (BACAU_0250), gdh (BACAU_0354).
* beta-D-Glucose <=> D-Glucono-1,5-lactone. beta-D-Glucose + NADP+ <=> D-Glucono-1,5-lactone + NADPH + H+ (R01521, EC 1.1.1.47). Catalysed by glucose 1-dehydrogenase: ycdF, gdh.
* beta-D-Glucose <=> beta-D-Glucose 6-phosphate. ATP + beta-D-Glucose <=> ADP + beta-D-Glucose 6-phosphate (R01600, EC 2.7.1.2). Catalysed by glucokinase: glcK (BACAU_2330).
* alpha-D-Glucose <=> alpha-D-Glucose 6-phosphate. ATP + alpha-D-Glucose <=> ADP + alpha-D-Glucose 6-phosphate (R01786, EC 2.7.1.2). Catalysed by glucokinase: glcK.
* D-Glucose 1-phosphate <=> alpha-D-Glucose 6-phosphate (R00959, EC 5.4.2.2). Catalysed by phosphoglucomutase: manB (BACAU_0917).
* myo-Inositol <=> 2,4,6/3,5-Pentahydroxycyclohexanone. myo-Inositol + NAD+ <=> 2,4,6/3,5-Pentahydroxycyclohexanone + NADH + H+ (R01183, EC 1.1.1.18). Catalysed by myo-inositol 2-dehydrogenase / D-chiro-inositol 1-dehydrogenase: iolG (BACAU_3686).
* 2,4,6/3,5-Pentahydroxycyclohexanone <=> 3D-3,5/4-Trihydroxycyclohexane-1,2-dione. 2,4,6/3,5-Pentahydroxycyclohexanone <=> 3D-3,5/4-Trihydroxycyclohexane-1,2-dione + H2O (R02782, EC 4.2.1.44). Catalysed by inosose dehydratase: iolE (BACAU_3688).
* 3D-3,5/4-Trihydroxycyclohexane-1,2-dione <=> 5-Deoxy-D-glucuronate. 3D-3,5/4-Trihydroxycyclohexane-1,2-dione + H2O <=> 5-Deoxy-D-glucuronate (R08603, EC 3.7.1.22). Catalysed by 3D-(3,5/4)-trihydroxycyclohexane-1,2-dione acylhydrolase (decyclizing): iolD (BACAU_3689).
* 5-Deoxy-D-glucuronate <=> 2-Deoxy-5-keto-D-gluconic acid (R08503, EC 5.3.1.30). Catalysed by 5-deoxy-glucuronate isomerase: iolB (BACAU_3691).
* 2-Deoxy-5-keto-D-gluconic acid <=> 2-Deoxy-5-keto-D-gluconic acid 6-phosphate. 2-Deoxy-5-keto-D-gluconic acid + ATP <=> 2-Deoxy-5-keto-D-gluconic acid 6-phosphate + ADP (R05661, EC 2.7.1.92). Catalysed by 5-dehydro-2-deoxygluconokinase: iolC (BACAU_3690).
* 2-Deoxy-5-keto-D-gluconic acid 6-phosphate <=> Glycerone phosphate. 2-Deoxy-5-keto-D-gluconic acid 6-phosphate <=> 3-Oxopropanoate + Glycerone phosphate (R05378, EC 4.1.2.29). Catalysed by 6-phospho-5-dehydro-2-deoxy-D-gluconate aldolase: fba (BACAU_3683).
* Benzoyl phosphate <=> Benzoate. Benzoyl phosphate + H2O <=> Benzoate + Orthophosphate (R01421, EC 3.6.1.7). Catalysed by acylphosphatase: yflL (BACAU_0756).
* D-Glucuronate <=> D-Fructuronate (R01482, EC 5.3.1.12). Catalysed by glucuronate isomerase: uxaC.
* L-Homoserine <=> O-Phospho-L-homoserine. ATP + L-Homoserine <=> ADP + O-Phospho-L-homoserine (R01771, EC 2.7.1.39). Catalysed by homoserine kinase: thrB (BACAU_2964).
* O-Phospho-L-homoserine <=> L-Threonine. O-Phospho-L-homoserine + H2O <=> L-Threonine + Orthophosphate (R01466, EC 4.2.3.1). Catalysed by threonine synthase: thrC (BACAU_2965).
* L-Homoserine <=> L-Aspartate 4-semialdehyde. L-Homoserine + NAD+ <=> L-Aspartate 4-semialdehyde + NADH + H+ (R01773, EC 1.1.1.3). Catalysed by homoserine dehydrogenase: hom (BACAU_2966).
* L-Homoserine <=> L-Aspartate 4-semialdehyde. L-Homoserine + NADP+ <=> L-Aspartate 4-semialdehyde + NADPH + H+ (R01775, EC 1.1.1.3). Catalysed by homoserine dehydrogenase: hom.
* L-Homoserine <=> O-Succinyl-L-homoserine. Succinyl-CoA + L-Homoserine <=> CoA + O-Succinyl-L-homoserine (R01777, EC 2.3.1.46). Catalysed by homoserine O-succinyltransferase/O-acetyltransferase: metA (BACAU_2011).
* Pectate <=> 4-(4-Deoxy-alpha-D-gluc-4-enuronosyl)-D-galacturonate. Pectate <=> 4-(4-Deoxy-alpha-D-gluc-4-enuronosyl)-D-galacturonate + Pectate (R02361, EC 4.2.2.2). Catalysed by pectate lyase: pel (BACAU_0741).
* (S)-Lactate <=> Pyruvate. (S)-Lactate + NAD+ <=> Pyruvate + NADH + H+ (R00703, EC 1.1.1.27). Catalysed by L-lactate dehydrogenase: ldh (BACAU_0272).
* 4-Hydroxyphenylacetate <=> 3,4-Dihydroxyphenylacetate. 4-Hydroxyphenylacetate + Oxygen + NADH + H+ <=> 3,4-Dihydroxyphenylacetate + NAD+ + H2O (R02698, EC 1.14.14.9). Catalysed by 4-hydroxyphenylacetate 3-monooxygenase: yoaI (BACAU_0205).
* N-Succinyl-LL-2,6-diaminoheptanedioate <=> LL-2,6-Diaminoheptanedioate. N-Succinyl-LL-2,6-diaminoheptanedioate + H2O <=> Succinate + LL-2,6-Diaminoheptanedioate (R02734, EC 3.5.1.18). Catalysed by succinyl-diaminopimelate desuccinylase: ytjP (BACAU_2724).
* LL-2,6-Diaminoheptanedioate <=> meso-2,6-Diaminoheptanedioate (R02735, EC 5.1.1.7). Catalysed by diaminopimelate epimerase: dapF (BACAU_2957).
* meso-2,6-Diaminoheptanedioate <=> L-Lysine. meso-2,6-Diaminoheptanedioate <=> L-Lysine + CO2 (R00451, EC 4.1.1.20). Catalysed by diaminopimelate decarboxylase: lysA (BACAU_2158).
* 4-Hydroxy-3-methoxy-benzaldehyde <=> Vanillate. 4-Hydroxy-3-methoxy-benzaldehyde + NAD+ + H2O <=> Vanillate + NADH + H+ (R05699, EC 1.2.1.67). Catalysed by vanillin dehydrogenase: yfmT (BACAU_0727).
* D-Fructose <=> D-Fructose 1-phosphate. Protein N(pi)-phospho-L-histidine + D-Fructose <=> Protein histidine + D-Fructose 1-phosphate (R03232, EC 2.7.1.202). Catalysed by fructose PTS system EIIBC or EIIC component: fruA (BACAU_1388).
* 2-Carboxy-2,5-dihydro-5-oxofuran-2-acetate <=> 2-Oxo-2,3-dihydrofuran-5-acetate. 2-Carboxy-2,5-dihydro-5-oxofuran-2-acetate <=> 2-Oxo-2,3-dihydrofuran-5-acetate + CO2 (R03470, EC 4.1.1.44). Catalysed by 4-carboxymuconolactone decarboxylase: BACAU_3100, BACAU_3785.
* D-Allose 6-phosphate <=> D-Allulose 6-phosphate (R09030, EC 5.3.1.6). Catalysed by ribose 5-phosphate isomerase B: ywlF.
* 3-Hydroxy-3-(4-methylpent-3-en-1-yl)glutaryl-CoA <=> 7-Methyl-3-oxo-6-octenoyl-CoA. 3-Hydroxy-3-(4-methylpent-3-en-1-yl)glutaryl-CoA <=> 7-Methyl-3-oxo-6-octenoyl-CoA + Acetate (R08090, EC 4.1.3.4). Catalysed by hydroxymethylglutaryl-CoA lyase: yngG (BACAU_1792).
* 7-Methyl-3-oxo-6-octenoyl-CoA <=> 5-Methylhex-4-enoyl-CoA + Acetyl-CoA. 7-Methyl-3-oxo-6-octenoyl-CoA + CoA <=> 5-Methylhex-4-enoyl-CoA + Acetyl-CoA (R08091, EC 2.3.1.16). Catalysed by acetyl-CoA acyltransferase: yusK.
* 5-Methyl-3-oxo-4-hexenoyl-CoA <=> 3-Methylcrotonyl-CoA. 5-Methyl-3-oxo-4-hexenoyl-CoA + CoA <=> 3-Methylcrotonyl-CoA + Acetyl-CoA (R08095, EC 2.3.1.16). Catalysed by acetyl-CoA acyltransferase: yusK.
* O-Phospho-L-serine <=> 3-Phosphonooxypyruvate. O-Phospho-L-serine + 2-Oxoglutarate <=> 3-Phosphonooxypyruvate + L-Glutamate (R04173, EC 2.6.1.52). Catalysed by phosphoserine aminotransferase: serC (BACAU_0987).
* 2,3,4,5-Tetrahydrodipicolinate <=> (2S,4S)-4-Hydroxy-2,3,4,5-tetrahydrodipicolinate. 2,3,4,5-Tetrahydrodipicolinate + NAD+ + H2O <=> (2S,4S)-4-Hydroxy-2,3,4,5-tetrahydrodipicolinate + NADH + H+ (R04198, EC 1.17.1.8). Catalysed by 4-hydroxy-tetrahydrodipicolinate reductase: dapB (BACAU_2072).
* 2,3,4,5-Tetrahydrodipicolinate <=> (2S,4S)-4-Hydroxy-2,3,4,5-tetrahydrodipicolinate. 2,3,4,5-Tetrahydrodipicolinate + NADP+ + H2O <=> (2S,4S)-4-Hydroxy-2,3,4,5-tetrahydrodipicolinate + NADPH + H+ (R04199, EC 1.17.1.8). Catalysed by 4-hydroxy-tetrahydrodipicolinate reductase: dapB.
* N-Succinyl-LL-2,6-diaminoheptanedioate <=> N-Succinyl-2-L-amino-6-oxoheptanedioate. N-Succinyl-LL-2,6-diaminoheptanedioate + 2-Oxoglutarate <=> N-Succinyl-2-L-amino-6-oxoheptanedioate + L-Glutamate (R04475, EC 2.6.1.17). Catalysed by acetylornithine/N-succinyldiaminopimelate aminotransferase: argD (BACAU_1083).
* 3-Sulfocatechol <=> 2-Hydroxymuconate. 3-Sulfocatechol + Oxygen + H2O <=> 2-Hydroxymuconate + Sulfite (R07795, EC 1.13.11.2). Catalysed by catechol 2,3-dioxygenase: yfiE.
* Parathion <=> Paraoxon. Parathion + [Reduced NADPH---hemoprotein reductase] + Oxygen <=> Paraoxon + [Oxidized NADPH---hemoprotein reductase] + Sulfur + H2O (R05259, EC 1.14.14.1). Catalysed by cytochrome P450 / NADPH-cytochrome P450 reductase: yetO (BACAU_0708), yrhJ (BACAU_2438).
* Chloroacetaldehyde <=> Chloroacetic acid. Chloroacetaldehyde + NAD+ + H2O <=> Chloroacetic acid + NADH + H+ (R05286, EC 1.2.1.3). Catalysed by aldehyde dehydrogenase (NAD+): dhaS, ywdH, aldX2.
* Chloroacetic acid <=> Glycolate. Chloroacetic acid + H2O <=> Glycolate + Hydrochloric acid (R05287, EC 3.8.1.2). Catalysed by 2-haloacid dehalogenase: yfnB (BACAU_0190).
* trans-3-Chloro-2-propene-1-ol <=> trans-3-Chloroallyl aldehyde. trans-3-Chloro-2-propene-1-ol + NAD+ <=> trans-3-Chloroallyl aldehyde + NADH + H+ (R05233, EC 1.1.1.1). Catalysed by S-(hydroxymethyl)glutathione dehydrogenase / alcohol dehydrogenase: adhB1, adhB3; alcohol dehydrogenase, propanol-preferring: adh1.
* trans-3-Chloroallyl aldehyde <=> trans-3-Chloroacrylic acid. trans-3-Chloroallyl aldehyde + H2O <=> trans-3-Chloroacrylic acid + 2 H+ (R05237, EC 1.2.1.3). Catalysed by aldehyde dehydrogenase (NAD+): dhaS, ywdH, aldX2.
* cis-3-Chloro-2-propene-1-ol <=> cis-3-Chloroallyl aldehyde. cis-3-Chloro-2-propene-1-ol + NAD+ <=> cis-3-Chloroallyl aldehyde + NADH + H+ (R05234, EC 1.1.1.1). Catalysed by S-(hydroxymethyl)glutathione dehydrogenase / alcohol dehydrogenase: adhB1, adhB3; alcohol dehydrogenase, propanol-preferring: adh1.
* cis-3-Chloroallyl aldehyde <=> cis-3-Chloroacrylic acid. cis-3-Chloroallyl aldehyde + H2O <=> cis-3-Chloroacrylic acid + 2 H+ (R05238, EC 1.2.1.3). Catalysed by aldehyde dehydrogenase (NAD+): dhaS, ywdH, aldX2.
* 3-Vinylcatechol <=> 2-Hydroxy-6-oxoocta-2,4,7-trienoate. 3-Vinylcatechol + Oxygen <=> 2-Hydroxy-6-oxoocta-2,4,7-trienoate (R05404, EC 1.13.11.2). Catalysed by catechol 2,3-dioxygenase: yfiE.
* Benzoylacetyl-CoA <=> Benzoyl-CoA. Benzoylacetyl-CoA + CoA <=> Benzoyl-CoA + Acetyl-CoA (R05506, EC 2.3.1.16). Catalysed by acetyl-CoA acyltransferase: yusK.
* 4-Chlorocatechol <=> 5-Chloro-2-hydroxymuconic semialdehyde. 4-Chlorocatechol + Oxygen <=> 5-Chloro-2-hydroxymuconic semialdehyde (R05406, EC 1.13.11.2). Catalysed by catechol 2,3-dioxygenase: yfiE.
* D-Mannonate <=> 2-Dehydro-3-deoxy-D-gluconate. D-Mannonate <=> 2-Dehydro-3-deoxy-D-gluconate + H2O (R05606, EC 4.2.1.8). Catalysed by mannonate dehydratase: uxuA (BACAU_1757).
* 1-Hydroxymethylnaphthalene <=> 1-Naphthaldehyde. 1-Hydroxymethylnaphthalene + NAD+ <=> 1-Naphthaldehyde + NADH + H+ (R06917, EC 1.1.1.1). Catalysed by S-(hydroxymethyl)glutathione dehydrogenase / alcohol dehydrogenase: adhB1, adhB3; alcohol dehydrogenase, propanol-preferring: adh1.
* (2-Naphthyl)methanol <=> 2-Naphthaldehyde. (2-Naphthyl)methanol + NAD+ <=> 2-Naphthaldehyde + NADH + H+ (R06927, EC 1.1.1.1). Catalysed by S-(hydroxymethyl)glutathione dehydrogenase / alcohol dehydrogenase: adhB1, adhB3; alcohol dehydrogenase, propanol-preferring: adh1.
* 3-Hydroxy-5-oxohexanoate <=> 3-Hydroxy-5-oxohexanoyl-CoA. 3-Hydroxy-5-oxohexanoate + Acetyl-CoA <=> 3-Hydroxy-5-oxohexanoyl-CoA + Acetate (R07832, EC 2.8.3.8). Catalysed by acetate CoA/acetoacetate CoA-transferase alpha subunit: yodS (BACAU_1957); acetate CoA/acetoacetate CoA-transferase beta subunit: yodR (BACAU_1956).
* 1D-chiro-Inositol <=> 1-Keto-D-chiro-inositol. 1D-chiro-Inositol + NAD+ <=> 1-Keto-D-chiro-inositol + NADH + H+ (R09951, EC 1.1.1.369). Catalysed by myo-inositol 2-dehydrogenase / D-chiro-inositol 1-dehydrogenase: iolG.
* 1-Keto-D-chiro-inositol <=> 2,4,6/3,5-Pentahydroxycyclohexanone (R09952, EC 5.3.99.11). Catalysed by 2-keto-myo-inositol isomerase: iolI (BACAU_3684).
* scyllo-Inositol <=> 2,4,6/3,5-Pentahydroxycyclohexanone. scyllo-Inositol + NAD+ <=> 2,4,6/3,5-Pentahydroxycyclohexanone + NADH + H+ (R09953, EC 1.1.1.370). Catalysed by scyllo-inositol 2-dehydrogenase (NAD+): yisS (BACAU_1058).
* scyllo-Inositol <=> 2,4,6/3,5-Pentahydroxycyclohexanone. scyllo-Inositol + NADP+ <=> 2,4,6/3,5-Pentahydroxycyclohexanone + NADPH + H+ (R09954, EC 1.1.1.371, 1.1.1.-). Catalysed by scyllo-inositol 2-dehydrogenase (NADP+): yvaA (BACAU_3096); scyllo-inositol 2-dehydrogenase (NADP+): yulF (BACAU_2852).
* Methanesulfonic acid <=> Sulfite. Methanesulfonic acid + Reduced FMN + Oxygen <=> FMN + Sulfite + H2O + Formaldehyde (R10206, EC 1.14.14.34, 1.14.14.5). Catalysed by alkanesulfonate monooxygenase: ssuD (BACAU_0874).
* 3,24-Dioxocholest-4-en-26-oyl-CoA <=> 3-Oxochol-4-en-24-oyl-CoA. 3,24-Dioxocholest-4-en-26-oyl-CoA + CoA <=> 3-Oxochol-4-en-24-oyl-CoA + Propanoyl-CoA (R13467, EC 2.3.1.16). Catalysed by acetyl-CoA acyltransferase: yusK.
* 3,22-Dioxochol-4-en-24-oyl-CoA <=> 3-Oxopregnene-20-carboxyl-CoA. 3,22-Dioxochol-4-en-24-oyl-CoA + CoA <=> 3-Oxopregnene-20-carboxyl-CoA + Acetyl-CoA (R13471, EC 2.3.1.16). Catalysed by acetyl-CoA acyltransferase: yusK.
* 3-[(3aS,4S,5R,7aS)-5-Hydroxy-7a-methyl-1-oxooctahydro-1H-inden-4-yl]-3-oxopropanoyl-CoA <=> (3aS,4S,5R,7aS)-5-Hydroxy-7a-methyl-1-oxooctahydro-1H-indene-4-carboxyl-CoA + Acetyl-CoA. 3-[(3aS,4S,5R,7aS)-5-Hydroxy-7a-methyl-1-oxooctahydro-1H-inden-4-yl]-3-oxopropanoyl-CoA + CoA <=> (3aS,4S,5R,7aS)-5-Hydroxy-7a-methyl-1-oxooctahydro-1H-indene-4-carboxyl-CoA + Acetyl-CoA (R13479, EC 2.3.1.16). Catalysed by acetyl-CoA acyltransferase: yusK.
* 9-Carboxy-6-methyl-3,7-dioxononanoyl-CoA <=> 7-Carboxy-4-methyl-5-oxoheptanoyl-CoA. 9-Carboxy-6-methyl-3,7-dioxononanoyl-CoA + CoA <=> 7-Carboxy-4-methyl-5-oxoheptanoyl-CoA + Acetyl-CoA (R13483, EC 2.3.1.16). Catalysed by acetyl-CoA acyltransferase: yusK.

The pathway described above: Microbial metabolism in diverse environments - Bacillus velezensis CAU B946
KEGG pathway baq01120

Modules complete in this genome:
* Formaldehyde assimilation, ribulose monophosphate pathway (M00345)
* Pentose phosphate pathway (Pentose phosphate cycle) (M00004)
* Pentose phosphate pathway, oxidative phase, glucose-6P => ribulose-5P (M00006)
* Pentose phosphate pathway, non-oxidative phase, fructose-6P => ribose-5P (M00007)
* Assimilatory sulfate reduction, sulfate => H2S (M00176)
* Phosphate acetyltransferase-acetate kinase pathway, acetyl-CoA => acetate (M00579)
* Methylcitrate cycle (M00982)

Related pathways:
* Glycolysis / Gluconeogenesis; Citrate cycle (TCA cycle); Pentose phosphate pathway; Fructose and mannose metabolism; Ascorbate and aldarate metabolism; Purine metabolism; Glycine, serine and threonine metabolism; Lysine biosynthesis; Lysine degradation; Tyrosine metabolism; Phenylalanine metabolism; Chlorocyclohexane and chlorobenzene degradation; Benzoate degradation; Inositol phosphate metabolism; Pyruvate metabolism; Xylene degradation; Chloroalkane and chloroalkene degradation; Naphthalene degradation; Aminobenzoate degradation; Glyoxylate and dicarboxylate metabolism; Methane metabolism; Vitamin B6 metabolism; Nicotinate and nicotinamide metabolism; Pinene, camphor and geraniol degradation; Nitrogen metabolism; Sulfur metabolism
